Path2Models BMID000000142762: Dioxin degradation
Organism: Neisseria meningitidis serogroup C (strain 8013)
1 reaction and 1 gene.
The model assigns no subsystems; reactions are grouped by the KEGG pathway of their KEGG reaction, so a group may be only a fragment of its pathway. Arrows are two-way because the pipeline did not curate directions.

1. R03966 (MNXR59574_i), EC 5.3.2.-, 5.3.2.6
   (3E)-2-oxohex-3-enedioate ⇌ (3E)-2-oxohex-3-enedioate  (intracellular)
   Genes: NMV_0911